Biosynthesis of cofactors - Mycolicibacterium austroafricanum
KEGG pathway maus01240
Organism: Mycolicibacterium austroafricanum (Prokaryotes > Bacteria > Actinomycetota > Mycolicibacterium)
Projected from a reference pathway through KEGG orthologs, so not all of it need apply to this organism.
Only part of this genome's gene assignments is listed here.
Class: Pathway map

[Cobalamin biosynthesis, cobyrinate a,c-diamide => cobalamin (module M00122, complete in this genome)]
1) Cob(II)yrinate a,c diamide => Adenosyl cobyrinate a,c diamide. 2 ATP + 2 Cob(II)yrinate a,c diamide + [Reduced NADPH---hemoprotein reductase] <=> 2 Triphosphate + 2 Adenosyl cobyrinate a,c diamide + [Oxidized NADPH---hemoprotein reductase] (R12184, EC 2.5.1.17). Catalysed by cob(I)alamin adenosyltransferase: cobO (JN090_10630).
2) Adenosyl cobyrinate a,c diamide => Adenosyl cobyrinate hexaamide. Reaction R05225.
3) Adenosyl cobyrinate hexaamide => Adenosyl cobinamide. Reaction R07302.
4) Adenosyl cobinamide => Adenosyl cobinamide phosphate. Adenosyl cobinamide + ATP <=> Adenosyl cobinamide phosphate + ADP (R05221, EC 2.7.1.156). Catalysed by adenosylcobinamide kinase / adenosylcobinamide-phosphate guanylyltransferase: cobU (JN090_01400). Alternatively: Adenosyl cobinamide + GTP <=> Adenosyl cobinamide phosphate + GDP (R06558, EC 2.7.1.156). Catalysed by adenosylcobinamide kinase / adenosylcobinamide-phosphate guanylyltransferase: cobU.
5) Adenosyl cobinamide phosphate => Adenosine-GDP-cobinamide. Adenosyl cobinamide phosphate + GTP <=> Adenosine-GDP-cobinamide + Diphosphate (R05222, EC 2.7.7.62). Catalysed by adenosylcobinamide kinase / adenosylcobinamide-phosphate guanylyltransferase: cobU.
6) New starting compound: Dimethylbenzimidazole => N1-(5-Phospho-alpha-D-ribosyl)-5,6-dimethylbenzimidazole. Nicotinate D-ribonucleotide + Dimethylbenzimidazole <=> Nicotinate + N1-(5-Phospho-alpha-D-ribosyl)-5,6-dimethylbenzimidazole + H+ (R04148, EC 2.4.2.21). Catalysed by nicotinate-nucleotide--dimethylbenzimidazole phosphoribosyltransferase: cobT (JN090_17820).
7) N1-(5-Phospho-alpha-D-ribosyl)-5,6-dimethylbenzimidazole => alpha-Ribazole. Reaction R04594.
8) Adenosine-GDP-cobinamide + alpha-Ribazole => Cobamide coenzyme. Reaction R05223.

[Lipoic acid biosynthesis, plants and bacteria, octanoyl-ACP => dihydrolipoyl-E2/H (module M00881, complete in this genome)]
1) Octanoyl-[acp] => [Lipoyl-carrier protein E2]-N6-octanoyl-L-lysine. Octanoyl-[acp] + Lipoyl-carrier protein E2 <=> [Lipoyl-carrier protein E2]-N6-octanoyl-L-lysine + Acyl-carrier protein (R12427, EC 2.3.1.181). Catalysed by lipoyl(octanoyl) transferase: lipB (JN090_17870).
2) [Lipoyl-carrier protein E2]-N6-octanoyl-L-lysine => Enzyme N6-(dihydrolipoyl)lysine. [Lipoyl-carrier protein E2]-N6-octanoyl-L-lysine + [Fe-S] cluster scaffold protein carrying a [4Fe-4S]2+ cluster + 2 S-Adenosyl-L-methionine + 2 Reduced [2Fe-2S] ferredoxin + 8 H+ <=> Enzyme N6-(dihydrolipoyl)lysine + [Fe-S] cluster scaffold protein + 2 Hydrogen sulfide + 4 Fe2+ + 2 L-Methionine + 2 5'-Deoxyadenosine + 2 Oxidized [2Fe-2S] ferredoxin (R12423, EC 2.8.1.8). Catalysed by lipoyl synthase: lipA (JN090_17875).
3) From the substrate of step 1: Octanoyl-[acp] => [Glycine cleavage system H]-N6-octanoyl-L-lysine. Octanoyl-[acp] + Glycine cleavage system H <=> [Glycine cleavage system H]-N6-octanoyl-L-lysine + Acyl-carrier protein (R12428, EC 2.3.1.181). Catalysed by lipoyl(octanoyl) transferase: lipB.
4) [Glycine cleavage system H]-N6-octanoyl-L-lysine => Dihydrolipoylprotein. [Glycine cleavage system H]-N6-octanoyl-L-lysine + [Fe-S] cluster scaffold protein carrying a [4Fe-4S]2+ cluster + 2 S-Adenosyl-L-methionine + 2 Reduced [2Fe-2S] ferredoxin + 8 H+ <=> Dihydrolipoylprotein + [Fe-S] cluster scaffold protein + 2 Hydrogen sulfide + 4 Fe2+ + 2 L-Methionine + 2 5'-Deoxyadenosine + 2 Oxidized [2Fe-2S] ferredoxin (R12424, EC 2.8.1.8). Catalysed by lipoyl synthase: lipA.

[Coenzyme A biosynthesis, pantothenate => CoA (module M00120, complete in this genome)]
1) Pantothenate => D-4'-Phosphopantothenate. Reaction R03018.
2) D-4'-Phosphopantothenate => (R)-4'-Phosphopantothenoyl-L-cysteine. CTP + D-4'-Phosphopantothenate + L-Cysteine <=> CMP + Diphosphate + (R)-4'-Phosphopantothenoyl-L-cysteine (R04231, EC 6.3.2.5). Catalysed by phosphopantothenoylcysteine decarboxylase / phosphopantothenate---cysteine ligase: coaBC (JN090_12395).
3) (R)-4'-Phosphopantothenoyl-L-cysteine => Pantetheine 4'-phosphate. (R)-4'-Phosphopantothenoyl-L-cysteine <=> Pantetheine 4'-phosphate + CO2 (R03269, EC 4.1.1.36). Catalysed by phosphopantothenoylcysteine decarboxylase / phosphopantothenate---cysteine ligase: coaBC.
4) Pantetheine 4'-phosphate => Dephospho-CoA. ATP + Pantetheine 4'-phosphate <=> Diphosphate + Dephospho-CoA (R03035, EC 2.7.7.3). Catalysed by pantetheine-phosphate adenylyltransferase: coaD (JN090_09780).
5) Dephospho-CoA => CoA. Reaction R00130.

[Siroheme biosynthesis, glutamyl-tRNA => siroheme (module M00846, partly present)]
1) L-Glutamyl-tRNA(Glu) => (S)-4-Amino-5-oxopentanoate. Reaction R04109.
2) (S)-4-Amino-5-oxopentanoate => 5-Aminolevulinate. 5-Aminolevulinate <=> (S)-4-Amino-5-oxopentanoate (R02272, EC 5.4.3.8). Catalysed by glutamate-1-semialdehyde 2,1-aminomutase: hemL (JN090_03320).
3) 5-Aminolevulinate => Porphobilinogen. 2 5-Aminolevulinate <=> Porphobilinogen + 2 H2O (R00036, EC 4.2.1.24). Catalysed by porphobilinogen synthase: hemB (JN090_03085).
4) Porphobilinogen => Hydroxymethylbilane. 4 Porphobilinogen + H2O <=> Hydroxymethylbilane + 4 Ammonia (R00084, EC 2.5.1.61). Catalysed by hydroxymethylbilane synthase: hemC (JN090_03075).
5) Hydroxymethylbilane => Uroporphyrinogen III. Reaction R03165.
6) Uroporphyrinogen III => Precorrin 2. 2 S-Adenosyl-L-methionine + Uroporphyrinogen III <=> 2 S-Adenosyl-L-homocysteine + Precorrin 2 (R03194, EC 2.1.1.107). Catalysed by uroporphyrin-III C-methyltransferase / precorrin-2 dehydrogenase / sirohydrochlorin ferrochelatase: cobA (JN090_10640).
7) Precorrin 2 => Sirohydrochlorin. Precorrin 2 + NAD+ <=> Sirohydrochlorin + NADH + H+ (R03947, EC 1.3.1.76). Catalysed by uroporphyrin-III C-methyltransferase / precorrin-2 dehydrogenase / sirohydrochlorin ferrochelatase: cobA.
8) Sirohydrochlorin => Siroheme. Siroheme + 2 H+ <=> Fe2+ + Sirohydrochlorin (R02864, EC 4.99.1.4). Catalysed by uroporphyrin-III C-methyltransferase / precorrin-2 dehydrogenase / sirohydrochlorin ferrochelatase: cobA.

[Heme biosynthesis, plants and bacteria, glutamate => heme (module M00121, partly present)]
1) L-Glutamate => L-Glutamyl-tRNA(Glu). tRNA(Glu) + L-Glutamate + ATP <=> L-Glutamyl-tRNA(Glu) + Diphosphate + AMP (R05578, EC 6.1.1.17). Catalysed by glutamyl-tRNA synthetase: JN090_09615, gluQRS (JN090_27815).
2) L-Glutamyl-tRNA(Glu) => (S)-4-Amino-5-oxopentanoate. Reaction R04109.
3) (S)-4-Amino-5-oxopentanoate => 5-Aminolevulinate. Reaction R02272 (hemL), as in step 2 of module M00846.
4) 5-Aminolevulinate => Porphobilinogen. Reaction R00036 (hemB), as in step 3 of module M00846.
5) Porphobilinogen => Hydroxymethylbilane. Reaction R00084 (hemC), as in step 4 of module M00846.
6) Hydroxymethylbilane => Uroporphyrinogen III. Reaction R03165.
7) Uroporphyrinogen III => Coproporphyrinogen III. Uroporphyrinogen III <=> Coproporphyrinogen III + 4 CO2 (R03197, EC 4.1.1.37). Catalysed by uroporphyrinogen decarboxylase: hemE (JN090_11520).
8) Coproporphyrinogen III => Protoporphyrinogen IX. Reaction R03220 or R06895.
9) Protoporphyrinogen IX => Protoporphyrin. Reaction R03222 or R09489 or R12605.
10) Protoporphyrin => Heme. Reaction R00310.

[Thiamine biosynthesis, prokaryotes, AIR (+ DXP/glycine) => TMP/TPP (module M00895, partly present)]
1) Sulfur-carrier protein => Adenylyl-[sulfur-carrier protein]. Reaction R07459.
2) Adenylyl-[sulfur-carrier protein] => Thiocarboxy-[sulfur-carrier protein]. Reaction R07461.
3) New starting compound: Glycine => Iminoglycine. Glycine + Oxygen <=> Iminoglycine + Hydrogen peroxide (R07463, EC 1.4.3.19). Catalysed by glycine oxidase: thiO (JN090_02385).
4) 1-Deoxy-D-xylulose 5-phosphate + Iminoglycine + Thiocarboxy-[sulfur-carrier protein] => 2-[(2R,5Z)-2-Carboxy-4-methylthiazol-5(2H)-ylidene]ethyl phosphate. 1-Deoxy-D-xylulose 5-phosphate + Iminoglycine + Thiocarboxy-[sulfur-carrier protein] <=> 2-[(2R,5Z)-2-Carboxy-4-methylthiazol-5(2H)-ylidene]ethyl phosphate + Sulfur-carrier protein + 2 H2O (R10247, EC 2.8.1.10). Catalysed by thiazole synthase: thiG (JN090_02395).
5) 2-[(2R,5Z)-2-Carboxy-4-methylthiazol-5(2H)-ylidene]ethyl phosphate => 2-(2-Carboxy-4-methylthiazol-5-yl)ethyl phosphate. Reaction R09977.
6) New starting compound: Aminoimidazole ribotide => 4-Amino-2-methyl-5-(phosphooxymethyl)pyrimidine. Aminoimidazole ribotide + S-Adenosyl-L-methionine <=> 4-Amino-2-methyl-5-(phosphooxymethyl)pyrimidine + 5'-Deoxyadenosine + L-Methionine + Formate + CO (R03472, EC 4.1.99.17). Catalysed by phosphomethylpyrimidine synthase: thiC (JN090_02470).
7) 4-Amino-2-methyl-5-(phosphooxymethyl)pyrimidine => 4-Amino-5-hydroxymethyl-2-methylpyrimidine diphosphate. ATP + 4-Amino-2-methyl-5-(phosphooxymethyl)pyrimidine <=> ADP + 4-Amino-5-hydroxymethyl-2-methylpyrimidine diphosphate (R04509, EC 2.7.4.7). Catalysed by hydroxymethylpyrimidine/phosphomethylpyrimidine kinase: thiD (JN090_02465).
8) 4-Amino-5-hydroxymethyl-2-methylpyrimidine diphosphate + 2-(2-Carboxy-4-methylthiazol-5-yl)ethyl phosphate => Thiamin monophosphate. Reaction R10712.
9) Thiamin monophosphate => Thiamin diphosphate. ATP + Thiamin monophosphate <=> ADP + Thiamin diphosphate (R00617, EC 2.7.4.16). Catalysed by thiamine-monophosphate kinase: JN090_09695.

[Further reactions]
Cobalt-dihydro-precorrin 6 => Cobalt-precorrin 7. Cobalt-dihydro-precorrin 6 + S-Adenosyl-L-methionine <=> Cobalt-precorrin 7 + S-Adenosyl-L-homocysteine + CO2 (R07774, EC 2.1.1.196). Catalysed by precorrin-6B C5,15-methyltransferase / cobalt-precorrin-6B C5,C15-methyltransferase: cbiE (JN090_16385).
Cobalt-precorrin 7 => Cobalt-precorrin 8. Cobalt-precorrin 7 + S-Adenosyl-L-methionine <=> Cobalt-precorrin 8 + S-Adenosyl-L-homocysteine (R07775, EC 2.1.1.289). Catalysed by precorrin-6B C5,15-methyltransferase / cobalt-precorrin-6B C5,C15-methyltransferase: cbiE.
Isochorismate => 2-Succinyl-5-enolpyruvyl-6-hydroxy-3-cyclohexene-1-carboxylate. Isochorismate + 2-Oxoglutarate <=> 2-Succinyl-5-enolpyruvyl-6-hydroxy-3-cyclohexene-1-carboxylate + CO2 (R08165, EC 2.2.1.9). Catalysed by 2-succinyl-5-enolpyruvyl-6-hydroxy-3-cyclohexene-1-carboxylate synthase: JN090_03680.
Precorrin 3A => Precorrin 3B. Precorrin 3A + Oxygen + NADH + H+ <=> Precorrin 3B + NAD+ + H2O (R05217, EC 1.14.13.83). Catalysed by precorrin-3B synthase: cobG (JN090_16360).
Precorrin 6Y => Precorrin 8X. 2 S-Adenosyl-L-methionine + Precorrin 6Y <=> 2 S-Adenosyl-L-homocysteine + Precorrin 8X + CO2 (R05149, EC 2.1.1.132). Catalysed by precorrin-6B C5,15-methyltransferase / cobalt-precorrin-6B C5,C15-methyltransferase: cbiE.
Hydrogenobyrinate a,c diamide => Cob(II)yrinate a,c diamide. Hydrogenobyrinate a,c diamide + Cobalt ion + ATP + H2O <=> Cob(II)yrinate a,c diamide + Orthophosphate + ADP + H+ (R05227, EC 6.6.1.2). Catalysed by cobaltochelatase CobN: cobN (JN090_16345).
3-Ketoglutaryl-[acp] methyl ester => 3-Hydroxyglutaryl-[acp] methyl ester. 3-Ketoglutaryl-[acp] methyl ester + NADPH + H+ <=> 3-Hydroxyglutaryl-[acp] methyl ester + NADP+ (R10116, EC 1.1.1.100). Catalysed by 3-oxoacyl-[acyl-carrier protein] reductase: JN090_20625, fabG (JN090_27805).
3-Ketopimeloyl-[acp] methyl ester => 3-Hydroxypimeloyl-[acp] methyl ester. 3-Ketopimeloyl-[acp] methyl ester + NADPH + H+ <=> 3-Hydroxypimeloyl-[acp] methyl ester + NADP+ (R10120, EC 1.1.1.100). Catalysed by 3-oxoacyl-[acyl-carrier protein] reductase: JN090_20625, fabG.
GTP => 2,5-Diamino-6-(5-phospho-D-ribosylamino)pyrimidin-4(3H)-one. GTP + 4 H2O <=> Formate + 2,5-Diamino-6-(5-phospho-D-ribosylamino)pyrimidin-4(3H)-one + 2 Orthophosphate (R00425, EC 3.5.4.25). Catalysed by 3,4-dihydroxy 2-butanone 4-phosphate synthase / GTP cyclohydrolase II: JN090_19470.
2,5-Diamino-6-(5-phospho-D-ribosylamino)pyrimidin-4(3H)-one => 5-Amino-6-(5'-phosphoribosylamino)uracil. 2,5-Diamino-6-(5-phospho-D-ribosylamino)pyrimidin-4(3H)-one + H2O <=> 5-Amino-6-(5'-phosphoribosylamino)uracil + Ammonia (R03459, EC 3.5.4.26). Catalysed by diaminohydroxyphosphoribosylaminopyrimidine deaminase / 5-amino-6-(5-phosphoribosylamino)uracil reductase: ribD (JN090_12500).
5-Amino-6-(5'-phosphoribosylamino)uracil => 5-Amino-6-(5'-phospho-D-ribitylamino)uracil. 5-Amino-6-(5'-phospho-D-ribitylamino)uracil + NADP+ <=> 5-Amino-6-(5'-phosphoribosylamino)uracil + NADPH + H+ (R03458, EC 1.1.1.193). Catalysed by diaminohydroxyphosphoribosylaminopyrimidine deaminase / 5-amino-6-(5-phosphoribosylamino)uracil reductase: ribD.
D-Ribulose 5-phosphate => L-3,4-Dihydroxybutan-2-one 4-phosphate. D-Ribulose 5-phosphate <=> L-3,4-Dihydroxybutan-2-one 4-phosphate + Formate (R07281, EC 4.1.99.12). Catalysed by 3,4-dihydroxy 2-butanone 4-phosphate synthase / GTP cyclohydrolase II: JN090_19470.
D-Fructose 6-phosphate => D-Mannose 6-phosphate. D-Mannose 6-phosphate <=> D-Fructose 6-phosphate (R00772, EC 5.3.1.8). Catalysed by mannose-6-phosphate isomerase: manA (JN090_07595).
7,8-Dihydroneopterin => 6-(Hydroxymethyl)-7,8-dihydropterin. 7,8-Dihydroneopterin <=> Glycolaldehyde + 6-(Hydroxymethyl)-7,8-dihydropterin (R03504, EC 4.1.2.25). Catalysed by 7,8-dihydroneopterin aldolase/epimerase/oxygenase: folB (JN090_26895).
6-(Hydroxymethyl)-7,8-dihydropterin => Dihydropteroate. 6-(Hydroxymethyl)-7,8-dihydropterin + 4-Aminobenzoate <=> Dihydropteroate + H2O (R03066, EC 2.5.1.15). Catalysed by dihydropteroate synthase: folP (JN090_26900).
6-Hydroxymethyl-7,8-dihydropterin diphosphate => Dihydropteroate. 6-Hydroxymethyl-7,8-dihydropterin diphosphate + 4-Aminobenzoate <=> Diphosphate + Dihydropteroate (R03067, EC 2.5.1.15). Catalysed by dihydropteroate synthase: folP.
Pyridoxine phosphate => Pyridoxal phosphate. Pyridoxine phosphate + Oxygen <=> Hydrogen peroxide + Pyridoxal phosphate (R00278, EC 1.4.3.5). Catalysed by pyridoxamine 5'-phosphate oxidase: pdxH (JN090_24915).
3-Methyl-2-oxobutanoic acid => 2-Dehydropantoate. 5,10-Methylenetetrahydrofolate + 3-Methyl-2-oxobutanoic acid + H2O <=> Tetrahydrofolate + 2-Dehydropantoate (R01226, EC 2.1.2.11). Catalysed by 3-methyl-2-oxobutanoate hydroxymethyltransferase: panB (JN090_17940).
L-Glutamine => Carbamoyl phosphate. 2 ATP + L-Glutamine + HCO3- + H2O <=> 2 ADP + Orthophosphate + L-Glutamate + Carbamoyl phosphate (R00575, EC 6.3.5.5). Catalysed by carbamoyl-phosphate synthase large subunit: carB (JN090_12370); carbamoyl-phosphate synthase small subunit: carA (JN090_12365).
Orotidine 5'-phosphate => UMP. Orotidine 5'-phosphate <=> UMP + CO2 (R00965, EC 4.1.1.23). Catalysed by orotidine-5'-phosphate decarboxylase: pyrF (JN090_12375).
(2S)-2-Phospholactate => (2S)-Lactyl-2-diphospho-5'-guanosine. (2S)-2-Phospholactate + GTP <=> (2S)-Lactyl-2-diphospho-5'-guanosine + Diphosphate (R09397, EC 2.7.7.68). Catalysed by 2-phospho-L-lactate/phosphoenolpyruvate guanylyltransferase: cofC (JN090_09660).
7,8-Diaminononanoate => Dethiobiotin. ATP + 7,8-Diaminononanoate + CO2 <=> ADP + Orthophosphate + Dethiobiotin (R03182, EC 6.3.3.3). Catalysed by dethiobiotin synthetase: bioD (JN090_13080).
Dethiobiotin => Biotin. Dethiobiotin + Sulfur donor + 2 S-Adenosyl-L-methionine + 2 e- + 2 H+ <=> Biotin + 2 L-Methionine + 2 5'-Deoxyadenosine (R01078, EC 2.8.1.6). Catalysed by biotin synthase: bioB (JN090_13095).
Iminoaspartate => Quinolinate. Quinolinate + 2 H2O + Orthophosphate <=> Iminoaspartate + Glycerone phosphate (R04292, EC 2.5.1.72). Catalysed by quinolinate synthase: nadA (JN090_13120).
GTP => (8S)-3',8-Cyclo-7,8-dihydroguanosine 5'-triphosphate. GTP + S-Adenosyl-L-methionine + Reduced acceptor <=> (8S)-3',8-Cyclo-7,8-dihydroguanosine 5'-triphosphate + 5'-Deoxyadenosine + L-Methionine + Acceptor (R09394, EC 4.1.99.22). Catalysed by GTP 3',8-cyclase: moaA (JN090_25035).
(8S)-3',8-Cyclo-7,8-dihydroguanosine 5'-triphosphate => Precursor Z. (8S)-3',8-Cyclo-7,8-dihydroguanosine 5'-triphosphate + H2O <=> Precursor Z + Diphosphate (R11372, EC 4.6.1.17). Catalysed by cyclic pyranopterin monophosphate synthase: moaC (JN090_25065).
3-Aminopropanal => beta-Alanine. 3-Aminopropanal + NAD+ + H2O <=> beta-Alanine + NADH + H+ (R00904, EC 1.2.1.3). Catalysed by aldehyde dehydrogenase (NAD+): JN090_00535, JN090_09010, JN090_10155, JN090_13600, JN090_18745, JN090_20260, JN090_24565, JN090_25620, JN090_26075.
8-Amino-7-(carboxyamino)nonanoate => Dethiobiotin. 8-Amino-7-(carboxyamino)nonanoate + ATP <=> Dethiobiotin + ADP + Orthophosphate (R12934, EC 6.3.3.3). Catalysed by dethiobiotin synthetase: bioD.
ADP => ATP. ATP + NDP <=> ADP + Nucleoside triphosphate (R00331, EC 2.7.4.6). Catalysed by nucleoside-diphosphate kinase: ndk (JN090_16760).
UDP <=> UTP. ATP + UDP <=> ADP + UTP (R00156, EC 2.7.4.6). Catalysed by nucleoside-diphosphate kinase: ndk.
CTP <=> CDP. ATP + CDP <=> ADP + CTP (R00570, EC 2.7.4.6). Catalysed by nucleoside-diphosphate kinase: ndk.
L-Glutamate => gamma-L-Glutamyl-L-cysteine. ATP + L-Glutamate + L-Cysteine <=> ADP + Orthophosphate + gamma-L-Glutamyl-L-cysteine (R00894, EC 6.3.2.2). Catalysed by glutamate---cysteine ligase: egtA (JN090_27420).
D-Ribose 5-phosphate + D-Glyceraldehyde 3-phosphate + L-Glutamine => Pyridoxal phosphate. D-Ribose 5-phosphate + D-Glyceraldehyde 3-phosphate + L-Glutamine <=> Pyridoxal phosphate + L-Glutamate + 3 H2O + Orthophosphate (R10089, EC 4.3.3.6). Catalysed by pyridoxal 5'-phosphate synthase pdxS subunit: pdxS (JN090_11880); pyridoxal 5'-phosphate synthase pdxT subunit: pdxT (JN090_11890).
4-Amino-4-deoxychorismate => 4-Aminobenzoate. 4-Amino-4-deoxychorismate <=> 4-Aminobenzoate + Pyruvate (R05553, EC 4.1.3.38). Catalysed by 4-amino-4-deoxychorismate lyase: JN090_25370.
Phylloquinone => Phylloquinol. Phylloquinone + NADH + H+ <=> Phylloquinol + NAD+ (R03816, EC 1.6.5.2). Catalysed by NAD(P)H dehydrogenase (quinone): wrbA (JN090_09580).
GTP => 7,8-Dihydroneopterin 3'-triphosphate. GTP + H2O <=> 7,8-Dihydroneopterin 3'-triphosphate + Formate (R00424, EC 3.5.4.16). Catalysed by GTP cyclohydrolase IA: folE (JN090_26905).
Menaquinone => Menaquinol. Menaquinone + H+ + NADH <=> Menaquinol + NAD+ (R02964, EC 1.6.5.2). Catalysed by NAD(P)H dehydrogenase (quinone): wrbA.
4-Amino-5-hydroxymethyl-2-methylpyrimidine => 4-Amino-2-methyl-5-(phosphooxymethyl)pyrimidine. ATP + 4-Amino-5-hydroxymethyl-2-methylpyrimidine <=> ADP + 4-Amino-2-methyl-5-(phosphooxymethyl)pyrimidine (R03471, EC 2.7.1.49). Catalysed by hydroxymethylpyrimidine/phosphomethylpyrimidine kinase: thiD.
Enzyme N6-(dihydrolipoyl)lysine <=> Enzyme N6-(lipoyl)lysine. Enzyme N6-(dihydrolipoyl)lysine + NAD+ <=> Enzyme N6-(lipoyl)lysine + NADH + H+ (R07618, EC 1.8.1.4). Catalysed by dihydrolipoyl dehydrogenase: lpdA (JN090_02815).
Cob(I)alamin => Cobamide coenzyme. ATP + Cob(I)alamin <=> Triphosphate + Cobamide coenzyme (R01492, EC 2.5.1.17). Catalysed by cob(I)alamin adenosyltransferase: cobO.
Reduced FMN => Dimethylbenzimidazole. Reduced FMN + Oxygen <=> Dimethylbenzimidazole + D-Erythrose 4-phosphate + H2O (R09083, EC 1.13.11.79). Catalysed by 5,6-dimethylbenzimidazole synthase: bluB (JN090_01410).

[Other genes on the map]
folK (JN090_26890): 2-amino-4-hydroxy-6-hydroxymethyldihydropteridine diphosphokinase [K00950; EC 2.7.6.3]

[Modules complete in this genome]
Adenine ribonucleotide biosynthesis, IMP => ADP,ATP (M00049)
Coenzyme A biosynthesis, pantothenate => CoA (M00120)
Cobalamin biosynthesis, cobyrinate a,c-diamide => cobalamin (M00122)
Biotin biosynthesis, pimeloyl-ACP/CoA => biotin (M00123)
Lipoic acid biosynthesis, plants and bacteria, octanoyl-ACP => dihydrolipoyl-E2/H (M00881)
Pyridoxal phosphate biosynthesis, R5P + glyceraldehyde-3P + glutamine => pyridoxal-P (M00916)
